pul1_transposed_filled_constrained (YahyaFarooqi/AntiGEM): Purine metabolism
Organism: Bacillus subtilis subsp. subtilis str. 168
3 reactions and 2 genes.
The model file names no subsystems; reactions are grouped by the subsystem or pathway that their identifiers have in BiGG, VMH, KEGG or MetaCyc, so a group may be only a fragment of its pathway.

1. Allantoin transport in via proton symport
   Allantoin [extracellular space] + H+ [extracellular space] -> Allantoin [cytosol] + H+ [cytosol] Closed in the default model.

2. Deoxyguanosine kinase, EC 2.7.1.74, 2.7.1.145, 2.7.1.113
   ATP + Deoxyguanosine -> ADP + DGMP + H+  (cytosol)
   Genes: dgk [BSU00150]

3. Deoxyadenosine kinase, EC 2.7.1.74, 2.7.1.145, 2.7.1.76
   ATP + Deoxyadenosine -> ADP + DAMP + H+  (cytosol)
   Genes: dck [BSU00140]